Phosphonate and phosphinate metabolism in Bacillus cereus (strain G9842)
Subsystem of Path2Models BMID000000140580, a genome-scale metabolic model of Bacillus cereus (strain G9842). It holds 4 reactions and 6 genes.
The model assigns no subsystems; reactions are grouped by the KEGG pathway of their KEGG reaction, so a group may be only a fragment of its pathway. Arrows are two-way because the pipeline did not curate directions.

- H2O + hydrogen phosphonatoacetate(2-) <=> H(+) + acetate + phosphate in the intracellular. Phosphonoacetate phosphonohydrolase (EC 3.11.1.2), encoded by BCG9842_B0160.
- H(+) + CoA + N-acetyl demethylphosphinothricin <=> acetyl-CoA(4-) + demethyl-phosphinothricin in the intracellular. acetyl-CoA:demethylphosphinothricin N-acetyltransferase (EC 2.3.1.-), encoded by BCG9842_B2475.
- (2-aminoethyl)phosphonic acid zwitterion + pyruvate <=> L-alanine zwitterion + phosphonoacetaldehyde in the intracellular. (2-Aminoethyl)phosphonate:pyruvate aminotransferase (EC 2.6.1.37), encoded by BCG9842_B3966 or MetaCyc_GI5L_1321_MONOMER.
- H2O + phosphonoacetaldehyde <=> H(+) + acetaldehyde + phosphate in the intracellular. 2-Phosphonoacetaldehyde phosphonohydrolase (EC 3.11.1.1), encoded by BCG9842_B3967 or MetaCyc_GI5L_1320_MONOMER.